One subsystem of Phycisphaera-mikurensis (paromita98/RECONSTRUCTION-OF-GENOME-SCALE-METABOLIC-MODEL), a genome-scale metabolic model of Phycisphaera mikurensis: 7 reactions and 1 gene.

- 2-Oxoglutarate + L-Aspartate ⇌ L-Glutamate + Oxaloacetate in the cytosol. L-Aspartate:2-oxoglutarate aminotransferase (EC 2.6.1.1), encoded by NC_017080_1_2456569_2455376.
- 2-Oxoglutarate + L-Phenylalanine ⇌ L-Glutamate + Phenylpyruvate in the cytosol. L-Phenylalanine:2-oxoglutarate aminotransferase (EC 2.6.1.1, 2.6.1.57, 2.6.1.27), encoded by NC_017080_1_2456569_2455376.
- 2-Oxoglutarate + L-Tyrosine ⇌ L-Glutamate + p-hydroxyphenylpyruvate in the cytosol. L-Tyrosine:2-oxoglutarate aminotransferase (EC 2.6.1.1), encoded by NC_017080_1_2456569_2455376.
- 2-Oxoglutarate + L-Cysteine ⇌ L-Glutamate + Mercaptopyruvate in the cytosol. L-Cysteine:2-oxoglutarate aminotransferase (EC 2.6.1.3), encoded by NC_017080_1_2456569_2455376.
- 2-Oxoglutarate + L-Cysteate ⇌ L-Glutamate + 3-Sulfopyruvate in the cytosol. L-Cysteate:2-oxoglutarate aminotransferase (EC 2.6.1.1), encoded by NC_017080_1_2456569_2455376.
- 2-Oxoglutarate + 3-Sulfinoalanine ⇌ L-Glutamate + 3-Sulfinopyruvate in the cytosol. 3-Sulfino-L-alanine:2-oxoglutarate aminotransferase (EC 2.6.1.1), encoded by NC_017080_1_2456569_2455376.
- 2-Oxoglutarate + (2S,4R)-2-amino-4-hydroxypentanedioate ⇌ L-Glutamate + (2R)-2-hydroxy-4-oxopentanedioate in the cytosol. L-erythro-4-Hydroxyglutamate:2-oxoglutarate aminotransferase (EC 2.6.1.1), encoded by NC_017080_1_2456569_2455376.

Subsystem: (R)-cysteate degradation